EMBL GEMs Vagococcus fluvialis bH819: NAD Metabolism
Organism: Vagococcus fluvialis bH819
4 reactions and 3 genes.
The model file names no subsystems; reactions are grouped by the subsystem or pathway that their identifiers have in BiGG, VMH, KEGG or MetaCyc, so a group may be only a fragment of its pathway.

1. Nicotinamide ribonucleotide phosphohydrolase, EC 3.1.3.5
   H2O + NMN -> Phosphate + N Ribosylnicotinamide C11H15N2O5  (cytosol)
   Genes: WP_086952817.1

2. Purine nucleoside phosphorylase, EC 2.4.2.1
   Phosphate + N Ribosylnicotinamide C11H15N2O5 <-> H+ + Nicotinamide + Alpha-D-Ribose 1-phosphate  (cytosol)
   Genes: WP_086951927.1 or WP_086951928.1

3. Nucleotide phosphatase, EC 2.4.2.1
   H+ + Nicotinate + Alpha-D-Ribose 1-phosphate -> Phosphate + Nicotinate D-ribonucleoside  (cytosol)

4. Nicotinate D-ribonucleotide synthase (ATP), EC 2.7.1.173
   ATP + Nicotinate D-ribonucleoside -> ADP + H+ + Nicotinate D-ribonucleotide  (cytosol)
   Genes: WP_086952817.1

Genes: WP_086952817.1, WP_086951927.1, WP_086951928.1